iCN718 strain model 470.2672: Vitamin B6 metabolism
Organism: Acinetobacter baumannii strain 470.2672
11 reactions and 7 genes.

- D-Erythrose 4-phosphate + H2O + NAD+ ⇌ 4-Phospho-D-erythronate + 2 H+ + NADH in the cytosol. Erythrose 4-phosphate dehydrogenase (EC 1.2.1.72), encoded by ABAYE2594.
- 4-Phospho-D-erythronate + NAD+ ⇌ H+ + NADH + 2-Oxo-3-hydroxy-4-phosphobutanoate in the cytosol. Erythronate 4-phosphate (4per) dehydrogenase (EC 1.1.1.290), encoded by ABAYE0853.
- L-Glutamate + 2-Oxo-3-hydroxy-4-phosphobutanoate ⇌ 2-Oxoglutarate + O-Phospho-4-hydroxy-L-threonine in the cytosol. O-Phospho-4-hydroxy-L-threonine:2-oxoglutarate aminotransferase (EC 2.6.1.52), encoded by ABAYE0877.
- H2O + O-Phospho-4-hydroxy-L-threonine → 4-Hydroxy-L-threonine + Phosphate in the cytosol. 4-Hydroxy-L-threonine synthase (EC 4.2.3, 4.2.3.1), encoded by ABAYE3531.
- H+ + NAD+ + O-Phospho-4-hydroxy-L-threonine → 3-Amino-2-oxopropyl phosphate + CO2 + NADH in the cytosol. HT44D, encoded by ABAYE0489.
- 3-Amino-2-oxopropyl phosphate + 1-deoxy-D-xylulose 5-phosphate + NAD+ → CO2 + 2 H2O + H+ + NADH + Pyridoxine 5'-phosphate + Phosphate in the cytosol. P5PSDP, encoded by ABAYE0945.
- O2 + Pyridoxine 5'-phosphate → Hydrogen peroxide + Pyridoxal 5'-phosphate in the cytosol. Pyridoxine 5'-phosphate oxidase (EC 1.4.3.5), encoded by ABAYE0168.
- H2O + Pyridoxal 5'-phosphate → Phosphate + Pyridoxal in the cytosol. Pyridoxal 5-phosphate phosphatase (EC 3.1.3.74), no gene assigned.
- O2 + Pyridoxine ⇌ Hydrogen peroxide + Pyridoxal in the cytosol. Pyridoxine oxidase (EC 1.1.3.12, 1.4.3.5), encoded by ABAYE0168.
- 2 H2O + Ammonium + 0.5 O2 + Pyridoxal ⇌ 2 Hydrogen peroxide + Pyridoxamine in the cytosol. Pyridoxal oxidase (EC 1.4.3.5), encoded by ABAYE0168.
- H2O + O2 + Pyridoxamine 5'-phosphate → Hydrogen peroxide + Ammonium + Pyridoxal 5'-phosphate in the cytosol. Pyridoxamine 5'-phosphate oxidase (EC 1.4.3.5), encoded by ABAYE0168.